One subsystem of reduced_model_S16 (LewisLabUCSD/iCHO3K), a genome-scale metabolic model of an organism or community that the file does not name: 3 reactions and 199 genes.

- h2o + protein-omega-n-(adenosine-5'-diphosphate-d-ribosyl)-l-arginine -> protein-l-arginine + adpribose c15h21n5o14p2 in the cytosol. [Protein ADP-Ribosylarginine] Hydrolase, encoded by Adprh.
- atp c10h12n5o13p3 + protein-tyrosine -> adp c10h12n5o10p2 + protein tyrosine phosphate in the cytosol. Receptor Protein-Tyrosine Kinase, encoded by Fgr or Matk or Dyrk4 or Btk or Fyn or Clk1 or Insrr or Musk or Map2k3 or Flt4 or Epha3 or Ros1 or Styk1 or Tnk2 or Ltk or Erbb3 or Map2k4 or Tie1 or Fgfr2 or Fgfr3 or Tesk2 or Epha8 or LOC100774072 or Map2k7 or Fgfr1 or Tyro3 or Jak2 or Abl1 or Ptk6 or Hck or Bmx or Flt1 or Csk or Dyrk1b or Tyk2 or Jak3 or Met or Ephb6 or Tesk1 or LOC100771767 or Frk or LOC100774485 or Ttk or Clk4 or Itk or Pdgfrb or LOC100767740 or Epha4 or Tek or Ptk2b or Flt3 or Map2k2 or Dyrk2 or Kdr or Ephb2 or Pdgfra or Epha7 or Tec or Blk or Map2k5 or Igf1r or Ntrk3 or Erbb2 or Lmtk3 or Epha2 or Abl2 or Dyrk3 or Epha5 or Egfr or Epha1 or Fer or Mertk or Ephb1 or Kit or Dyrk1a or Fgfr4 or Jak1 or Ddr2 or Mst1r or Lmtk2 or Syk or Ret or Axl or Spryd3 or Pbk or Ror2 or Ptk2 or Alk or Insr or Peak1 or Tnk1 or Clk2 or Erbb4 or Clk3 or Prag1 or Fes or Csf1r or Ephb3 or Lck or Epha10 or Ror1 or Ephb4 or Src or Ntrk1 or Ddr1 or Lyn.
- h2o + protein tyrosine phosphate -> phosphate + protein-tyrosine in the cytosol. Protein-Tyrosine-Phosphate Phosphohydrolase, encoded by Mtmr3 or Ptprz1 or Ptpro or Cdkn3 or Ptprn2 or Dusp9 or Mtmr4 or Ptpn5 or Eya4 or Ptp4a2 or LOC100755361 or Dusp15 or Ssh2 or Dusp4 or Ptpre or Ptpn4 or LOC100757114 or Dusp18 or Dusp19 or Dusp2 or LOC100758361 or Ptpn20 or Dusp5 or Ptpn12 or Ptpn6 or Dusp22 or Cdc14b or Ubash3a or Ptprd or LOC100760949 or Ptpn1 or Dusp3 or Ptprg or Ptpn14 or Dusp26 or Ptprm or Ptprc or Ssh3 or LOC100762307 or Ptpn7 or Ptpn22 or Ptp4a1 or LOC100763249 or Dusp29 or Ptpmt1 or Pten or LOC100764354 or Dusp6 or Ptpn23 or Ptprr or Ptprh or Ptprb or Ptpn3 or Ptprj or Dusp7 or Cdc25b or Ptpn9 or LOC100766206 or Ptprf or Epm2a or Ptpru or Cdc25a or Dusp14 or Styxl2 or Dusp8 or LOC100768982 or Eya2 or Dusp1 or Ptpra or Pgp or Ptprs or Dusp11 or Ptpn11 or Dusp23 or Eya3 or Ptprt or Cdc14a or Eya1 or Ptp4a3 or Ssh1 or Ptpn18 or Cdc25c or Acp1 or Dusp10 or Ptprq or Dusp16 or Dusp12 or LOC103158664 or Ptpn2 or Ptpn21 or LOC113830718 or Dusp28.

Subsystem: PROTEIN MODIFICATION